One subsystem of EMBL GEMs Lactobacillus farciminis KCTC 3681 DSM 20184, a genome-scale metabolic model of Lactobacillus farciminis KCTC 3681 DSM 20184: 66 reactions and 40 genes.
The model file names no subsystems; reactions are grouped by the subsystem or pathway that their identifiers have in BiGG, VMH, KEGG or MetaCyc, so a group may be only a fragment of its pathway.

- Apoprotein + CoA → Acyl carrier protein + H+ + Adenosine 3',5'-bisphosphate in the cytosol. Acyl-carrier protein synthase (EC 2.7.8.7), encoded by acpS.
- 4-amino-4-deoxychorismate → 4-Aminobenzoate + H+ + Pyruvate in the cytosol. 4-aminobenzoate synthase (EC 4.1.3.38), encoded by WP_029606494.1.
- Glyceraldehyde 3-phosphate + H+ + Pyruvate → CO2 + 1-deoxy-D-xylulose 5-phosphate in the cytosol. 1-deoxy-D-xylulose 5-phosphate synthase (EC 2.2.1.7), encoded by LF20184_RS00240.
- 1-deoxy-D-xylulose 5-phosphate + NAD+ + O-Phospho-4-hydroxy-L-threonine → CO2 + H+ + 2 H2O + NADH + Pyridoxine 5'-phosphate + Phosphate in the cytosol. Pyridoxine 5'-phosphate synthase, no gene assigned.
- NAD+ + Pyridoxine 5'-phosphate → H+ + NADH + Pyridoxal 5'-phosphate in the cytosol. Pyridoxine 5'-phosphate oxidase (anaerboic, no gene assigned.
- D-Alanine + Pyridoxal 5'-phosphate → Pyridoxamine 5'-phosphate + Pyruvate in the cytosol. D-alanine transaminase, encoded by glyA.
- H2O + O2 + Pyridoxamine 5'-phosphate → Hydrogen peroxide + Ammonium + Pyridoxal 5'-phosphate in the cytosol. Pyridoxamine 5'-phosphate oxidase (EC 1.4.3.5), no gene assigned.
- L-Alanine + Pyridoxal 5'-phosphate → Pyridoxamine 5'-phosphate + Pyruvate in the cytosol. Alanine transaminase, encoded by glyA.
- ATP + Dehydroglycine + 1-deoxy-D-xylulose 5-phosphate + H+ + IscS with bound sulfur + NADPH → 4-Methyl-5-(2-phosphoethyl)-thiazole + AMP + CO2 + 2 H2O + IscS sulfur acceptor protein + NADP+ + Diphosphate in the cytosol. Thiazole phosphate synthesis, no gene assigned.
- 2-Methyl-4-amino-5-hydroxymethylpyrimidine diphosphate + 4-Methyl-5-(2-phosphoethyl)-thiazole + H+ → Diphosphate + Thiamin monophosphate in the cytosol. Thiamine-phosphate diphosphorylase (EC 2.5.1.3), encoded by thiD.
- ATP + Thiamin monophosphate → ADP + Thiamine diphosphate in the cytosol. Thiamine-phosphate kinase (EC 2.7.4.16), no gene assigned.
- 2 H2O + Thiamine diphosphate → H+ + 2 Phosphate + Thiamin in the cytosol. Acidphosphatase (EC 3.1.3.2), no gene assigned.
- L-Cysteine + IscS sulfur acceptor protein → L-Alanine + IscS with bound sulfur in the cytosol. ISC Cysteine desulfuration, encoded by LF20184_RS07910 or LF20184_RS08070.
- Chorismate → 4-Hydroxybenzoate + Pyruvate in the cytosol. Chorismate pyruvate lyase (EC 4.1.3.40), no gene assigned.
- D-Ribulose 5-phosphate → 3,4-dihydroxy-2-butanone 4-phosphate + Formate + H+ in the cytosol. 3,4-Dihydroxy-2-butanone-4-phosphate synthase (EC 4.1.99.12), encoded by ribA.
- 4-(1-D-Ribitylamino)-5-aminouracil + 3,4-dihydroxy-2-butanone 4-phosphate → 6,7-Dimethyl-8-(1-D-ribityl)lumazine + 2 H2O + Phosphate in the cytosol. Riboflavin synthase (EC 2.5.1.78), encoded by ribH or (ribH and ribE).
- 2 6,7-Dimethyl-8-(1-D-ribityl)lumazine → 4-(1-D-Ribitylamino)-5-aminouracil + Riboflavin in the cytosol. Riboflavin synthase (EC 2.5.1.9), encoded by ribH or (ribH and ribE).
- ATP + Riboflavin → ADP + FMN + H+ in the cytosol. Riboflavin kinase (EC 2.7.1.26), encoded by ribF.
- ATP + FMN + H+ → FAD + Diphosphate in the cytosol. FMN adenylyltransferase (EC 2.7.7.2), encoded by ribF.
- ATP + Dihydropteroate + L-Glutamate → ADP + 7,8-Dihydrofolate + H+ + Phosphate in the cytosol. Dihydrofolate synthase (EC 6.3.2.17), encoded by LF20184_RS08055.
- 7,8-Dihydrofolate + H+ + NADPH ⇌ NADP+ + 5,6,7,8-Tetrahydrofolate in the cytosol. Dihydrofolate reductase (EC 1.5.1.3), encoded by LF20184_RS07080.
- D-Erythrose 4-phosphate + H2O + NAD+ ⇌ 4-Phospho-D-erythronate + 2 H+ + NADH in the cytosol. Erythrose 4-phosphate dehydrogenase (EC 1.2.1.72), no gene assigned.
- 4-Phospho-D-erythronate + NAD+ ⇌ H+ + NADH + 2-Oxo-3-hydroxy-4-phosphobutanoate in the cytosol. Erythronate 4-phosphate (4per) dehydrogenase (EC 1.1.1.290), no gene assigned.
- L-Glutamate + 2-Oxo-3-hydroxy-4-phosphobutanoate ⇌ 2-Oxoglutarate + O-Phospho-4-hydroxy-L-threonine in the cytosol. O-Phospho-4-hydroxy-L-threonine:2-oxoglutarate aminotransferase (EC 2.6.1.52), encoded by serC.
- H2O + O-Phospho-4-hydroxy-L-threonine → 4-Hydroxy-L-threonine + Phosphate in the cytosol. 4-Hydroxy-L-threonine synthase (EC 4.2.3.1), encoded by thrC.
- 4-Hydroxy-L-threonine + ATP → ADP + H+ + O-Phospho-4-hydroxy-L-threonine in the cytosol. 4-Hydroxy-L-threonine kinase (EC 2.7.1), no gene assigned.
- Oxidized glutathione + H+ + NADPH ⇌ 2 Reduced glutathione + NADP+ in the cytosol. Glutathione oxidoreductase (EC 1.8.1.7), encoded by LF20184_RS05775.
- GTP + H2O → 2-Amino-4-hydroxy-6-(erythro-1,2,3-trihydroxypropyl)dihydropteridine triphosphate + Formate + H+ in the cytosol. GTP cyclohydrolase I (EC 3.5.4.16), no gene assigned.
- 2-Amino-4-hydroxy-6-(erythro-1,2,3-trihydroxypropyl)dihydropteridine triphosphate + H2O → Dihydroneopterin monophosphate + H+ + Diphosphate in the cytosol. Dihydroneopterin triphosphate pyrophosphatase (EC 3.6.1.67), encoded by LF20184_RS01425 or recQ.
- Dihydroneopterin monophosphate + H2O → Dihydroneopterin + Phosphate in the cytosol. Dihydroneopterin monophosphate dephosphorylase (EC 3.6.1.-), encoded by recQ or LF20184_RS08265.
- GTP + 3 H2O → 2,5-Diamino-6-(ribosylamino)-4-(3H)-pyrimidinone 5'-phosphate + Formate + 2 H+ + Diphosphate in the cytosol. GTP cyclohydrolase II (25drapp) (EC 3.5.4.25), encoded by ribA.
- 2,5-Diamino-6-(ribosylamino)-4-(3H)-pyrimidinone 5'-phosphate + H+ + H2O → 5-Amino-6-(5'-phosphoribosylamino)uracil + Ammonium in the cytosol. Diaminohydroxyphosphoribosylaminopryrimidine deaminase (25drapp) (EC 3.5.4.26), no gene assigned.
- 5-Amino-6-(5'-phosphoribosylamino)uracil + H+ + NADPH → 5-Amino-6-(5'-phosphoribitylamino)uracil + NADP+ in the cytosol. 5-amino-6-(5-phosphoribosylamino)uracil reductase (EC 1.1.1.193), encoded by ribD.
- 5-Amino-6-(5'-phosphoribitylamino)uracil + H2O → 4-(1-D-Ribitylamino)-5-aminouracil + Phosphate in the cytosol. Pyrimidine phosphatase (EC 3.1.3.-), no gene assigned.
- ATP + GTP → AMP + Guanosine 3'-diphosphate 5'-triphosphate + H+ in the cytosol. GTP diphosphokinase (EC 2.7.6.5), encoded by LF20184_RS06490 or yjbM.
- Guanosine 3'-diphosphate 5'-triphosphate + H2O → GTP + Diphosphate in the cytosol. Guanosine 3'-diphosphate 5'-triphosphate 3'-diphosphatase (EC 3.1.7.2), no gene assigned.
- 4-Methyl-5-(2-hydroxyethyl)-thiazole + ATP → 4-Methyl-5-(2-phosphoethyl)-thiazole + ADP + H+ in the cytosol. Hydroxyethylthiazole kinase (EC 2.7.1.50), no gene assigned.
- 4-Amino-5-hydroxymethyl-2-methylpyrimidine + ATP → 4-Amino-2-methyl-5-phosphomethylpyrimidine + ADP + H+ in the cytosol. Hydroxymethylpyrimidine kinase (ATP) (EC 2.7.1.49), encoded by thiD.
- 4-Amino-2-methyl-5-phosphomethylpyrimidine + ATP → 2-Methyl-4-amino-5-hydroxymethylpyrimidine diphosphate + ADP in the cytosol. Phosphomethylpyrimidine kinase (EC 2.7.4.7), encoded by thiD.
- 2-Methyl-4-amino-5-hydroxymethylpyrimidine diphosphate + H2O → 4-Amino-2-methyl-5-phosphomethylpyrimidine + H+ + Phosphate in the cytosol. 2-Methyl-4-amino-5-hydroxymethylpyrimidine diphosphatase, encoded by WP_010019568.1 or LF20184_RS07550.
- Chorismate ⇌ Isochorismate in the cytosol. Isochorismate synthase (EC 5.4.4.2), no gene assigned.
- Isopentenyl diphosphate ⇌ Dimethylallyl diphosphate in the cytosol. Isopentenyl-diphosphate D-isomerase (EC 5.3.3.2), encoded by fni.
- Dimethylallyl diphosphate + Isopentenyl diphosphate → Geranyl diphosphate + Diphosphate in the cytosol. Dimethylallyltranstransferase (EC 2.5.1.1), encoded by LF20184_RS05370.
- Geranyl diphosphate + Isopentenyl diphosphate → Farnesyl diphosphate + Diphosphate in the cytosol. Geranyltranstransferase (EC 2.5.1.10), encoded by LF20184_RS05370.
- Farnesyl diphosphate + 5 Isopentenyl diphosphate → All-trans-Octaprenyl diphosphate + 5 Diphosphate in the cytosol. Octaprenyl pyrophosphate synthase (EC 2.5.1.90), no gene assigned.
- 1,4-Dihydroxy-2-naphthoate + All-trans-Octaprenyl diphosphate → 2-Demethylmenaquinone 8 + CO2 + H+ + Diphosphate in the cytosol. 1,4-dihydroxy-2-naphthoate octaprenyltransferase, encoded by LF20184_RS00165.
- 2-Demethylmenaquinone 8 + S-Adenosyl-L-methionine → S-Adenosyl-L-homocysteine + H+ + Menaquinone 8 in the cytosol. S-adenosylmethione:2-demethylmenaquinone methyltransferase, no gene assigned.
- 3-Methyl-2-oxobutanoate + H2O + 5,10-Methylenetetrahydrofolate → 2-Dehydropantoate + 5,6,7,8-Tetrahydrofolate in the cytosol. 3-methyl-2-oxobutanoate hydroxymethyltransferase (EC 2.1.2.11), no gene assigned.
- 2-Dehydropantoate + H+ + NADPH → NADP+ + (R)-Pantoate in the cytosol. 2-dehydropantoate 2-reductase (EC 1.1.1.169), encoded by LF20184_RS11720.
- Beta-Alanine + ATP + (R)-Pantoate → AMP + H+ + (R)-Pantothenate + Diphosphate in the cytosol. Pantothenate synthase (EC 6.3.2.1), no gene assigned.
- ATP + (R)-Pantothenate → D-4'-Phosphopantothenate + ADP + H+ in the cytosol. Pantothenate kinase (EC 2.7.1.33), encoded by coaA.
- D-4'-Phosphopantothenate + CTP + L-Cysteine → N-((R)-4-Phosphopantothenoyl)-L-cysteine + CMP + H+ + Diphosphate in the cytosol. Phosphopantothenate-cysteine ligase (EC 6.3.2.5), encoded by coaBC.
- N-((R)-4-Phosphopantothenoyl)-L-cysteine + H+ → CO2 + Pantetheine 4'-phosphate in the cytosol. Phosphopantothenoylcysteine decarboxylase (EC 4.1.1.36), encoded by coaBC.
- ATP + H+ + Pantetheine 4'-phosphate → Dephospho-CoA + Diphosphate in the cytosol. Pantetheine-phosphate adenylyltransferase (EC 2.7.7.3), encoded by coaD.
- ATP + Dephospho-CoA → ADP + CoA + H+ in the cytosol. Dephospho-CoA kinase (EC 2.7.1.24), encoded by coaE.
- H2O + NAD+ → AMP + 2 H+ + NMN in the cytosol. NAD diphosphatase (EC 3.6.1.9), encoded by ligA.
- ATP + H+ + NMN → NAD+ + Diphosphate in the cytosol. Nicotinamide-nucleotide adenylyltransferase (EC 2.7.7.18), encoded by LF20184_RS05150.
- ATP + NAD+ → ADP + H+ + NADP+ in the cytosol. NAD kinase (EC 2.7.1.23), encoded by LF20184_RS03655.
- H2O + NADP+ → NAD+ + Phosphate in the cytosol. NADP phosphatase (EC 3.1.3.-), no gene assigned.
- ATP + Deamino-NAD+ + Ammonium → AMP + H+ + NAD+ + Diphosphate in the cytosol. NAD synthase (nh3) (EC 6.3.1.5), encoded by nadE.
- H2O + Nicotinamide → Nicotinate + Ammonium in the cytosol. Nicotinamidase (EC 3.5.1.19), encoded by LF20184_RS00215 or LF20184_RS01715.
- 2-Succinyl-6-hydroxy-2,4-cyclohexadiene-1-carboxylate → H2O + O-Succinylbenzoate in the cytosol. O-succinylbenzoate-CoA synthase (EC 4.2.1.113), no gene assigned.
- ATP + CoA + O-Succinylbenzoate → AMP + Diphosphate + O-Succinylbenzoyl-CoA in the cytosol. O-succinylbenzoate-CoA ligase (EC 6.2.1.26), encoded by LF20184_RS02045.
- O-Succinylbenzoyl-CoA → CoA + 1,4-Dihydroxy-2-naphthoate in the cytosol. Naphthoate synthase (EC 4.1.3.36), no gene assigned.
- S-Adenosyl-L-methionine + NADPH + L-Tyrosine → P-Cresol + 5'-Deoxyadenosine + Dehydroglycine + H+ + L-Methionine + NADP+ in the cytosol. Tyrosine lyase (EC 4.1.99.19), no gene assigned.
- 5'-Deoxyadenosine + H2O → 5'-deoxyribose + Adenine in the cytosol. 5'-deoxyadenosine nuclosidase, encoded by LF20184_RS07915.

Subsystem: Cofactor and Prosthetic Group Biosynthesis